Arnold2014_M_Cntl (HAHerrmann/FluxSamplingCol0Fum2), a genome-scale metabolic model of Arabidopsis thaliana: subsystems with one or two reactions

starch degradation, sucrose degradation
- Glucose + ATP -> Glucose 6-phosphate + H+, proton + ADP in the cytosol. Hexokinase (EC 2.7.1.1), encoded by HXK2 [AT2G19860].

sucrose synthesis, sucrose degradation, gluconeogenesis
- Fructose 6-phosphate <-> Glucose 6-phosphate in the cytosol. G6P isomerase (EC 5.3.1.9), encoded by 2*(PGI1 [AT4G24620] or AT5G42740).

sucrose synthesis, sucrose degradation
- Glucose 6-phosphate <-> Glucose 1-phosphate in the cytosol. Phosphoglucomutase (EC 5.4.2.2), encoded by PGM3 [AT1G23190] or PGM2 [AT1G70730] or PGM [AT5G51820].

sucrose synthesis, sucrose degradation, pyrophosphate recycling
- Uridine triphosphate + H+, proton + Glucose 1-phosphate <-> UDP-Glucose + Diphosphate, Pyrophosphate in the cytosol. UDPG pyrophosphorylase (EC 2.7.7.9), encoded by UGP2 [AT5G17310] or UGP1 [AT3G03250].

trehalose synthesis
- UDP-Glucose + Glucose 6-phosphate -> Uridine diphosphate + Trehalose 6-phosphate in the cytosol. UDPG:G6P glucosyltransferase (EC 2.4.1.15), encoded by TPS10 [AT1G60140] or TPS11 [AT2G18700] or TPS1 [AT1G78580] or TPS2 [AT1G16980] or TPS3 [AT1G17000] or TPS7 [AT1G06410].
- Trehalose 6-phosphate + H2O, water -> Orthophosphate + Trehalose in the cytosol. Tre phosphatase (EC 3.1.3.12), encoded by TPPC [AT1G22210] or TPPD [AT1G35910] or TPPE [AT2G22190] or TPPF [AT4G12430] or TPPG [AT4G22590] or TPPH [AT4G39770] or TPPJ [AT5G65140].

pyruvate decarboxylation, tricarboxylic acid cycle
- NAD+ + Dihydrolipoamide -> H+, proton + NADH + Lipoamide in the mitochondrion. DHL dehydrogenase (EC 1.8.1.4), encoded by 2*(mtLPD1 [AT1G48030] or mtLPD2 [AT3G17240]).

tricarboxylic acid cycle, oxidative phosphorylation
- Ubiquinone + Succinate -> Ubiquinol + Fumarate in the mitochondrion. SCA dehydrogenase (Q) (EC 1.3.5.1), encoded by (SDH1-1 [AT5G66760] or SDH1-2 [AT2G18450]) and (SDH2-1 [AT3G27380] or SDH2-2 [AT5G40650] or SDH2-3 [AT5G65165]) and (SDH3-1 [AT5G09600] or SDH3-2 [AT4G32210]) and SDH4 [AT2G46505] and SDH5 [AT1G47420] and SDH6 [AT1G08480] and (SDH7 [AT3G47833] or SDH7 [AT5G62575]) and SDH8 [AT2G46390].

photorespiration, glycine synthesis
- Glyoxylate + Glutamate -> Glycine + alpha-Ketoglutarate, 2-Oxoglutarate in the peroxisome. Glu:GLX aminotransferase (EC 2.6.1.4), encoded by GGT1 [AT1G23310] or AOAT2 [AT1G70580].
- Serine + Glyoxylate -> Hydroxypyruvate + Glycine in the peroxisome. Ser:GLX aminotransferase (EC 2.6.1.45), encoded by 2*(AGT [AT2G13360]).

PRPP synthesis
- Ribose 5-phosphate + ATP -> H+, proton + 5-Phosphoribosyl 1-pyrophosphate + Adenosine 5-phosphate in the chloroplast. R5P diphosphokinase (EC 2.7.6.1), encoded by AT2G35390 or PRS2 [AT1G32380] or PRS3 [AT1G10700] or AT2G44530.

actyl-coenzyme A synthesis
- ATP + Citrate + CoA -> ADP + Orthophosphate + Oxaloacetate + Acetyl-Coenzyme A in the cytosol. ATP-Cit lyase (EC 2.3.3.8), encoded by 4*(ACLA-1 [AT1G10670] or ACLA-2 [AT1G60810] or ACLA-3 [AT1G09430]) and 4*(ACLB-1 [AT3G06650] orAT5G49460).
- CoA + Acetate + ATP -> Acetyl-Coenzyme A + Diphosphate, Pyrophosphate + Adenosine 5-phosphate + H+, proton in the chloroplast. A-CoA synthetase (EC 6.2.1.1), encoded by ACS [AT5G36880].

fatty acid synthesis
- Acetyl-Coenzyme A + Bicarbonate + ATP -> ADP + Orthophosphate + H+, proton + Malonyl-Coenzyme A in the chloroplast. A-CoA carboxylase (EC 6.4.1.2), encoded by (CAC1 [AT5G16390] or BCCP2 [AT5G15530]) and CAC2 [AT5G35360] and 2*(CAC3 [AT2G38040]) and 2*(accD [ATCG00500]).
- Acyl-carrier protein + Malonyl-Coenzyme A -> CoA + Malonyl-acyl-carrier-protein in the chloroplast. M-CoA:ACP malonyltransferase (EC 2.3.1.39), encoded by EMB3147 [AT2G30200].

TRX recycling
- Oxidized thioredoxin + NADPH -> Reduced thioredoxin + NADP+ in the cytosol. Thioredoxin reductase (EC 1.8.1.9), encoded by 2*(NTRB [AT4G35460] or NTRA [AT2G17420] or NTRC [AT2G41680]).

carbon fixation
- CO2, carbon dioxide + H2O, water -> H+, proton + Bicarbonate in the cytosol. HCO3 dehydratase (EC 4.2.1.1), encoded by (ACA5 [AT1G08065] or ACA3 [AT5G04180] or ACA4 [AT4G20990] or ACA6 [AT4G21000] or ACA2 [AT2G28210] or ACA1 [AT3G52720]) or 8*(BCA3 [AT1G23730] or CA2 [AT5G14740]).
- H2O, water + CO2, carbon dioxide -> Bicarbonate + H+, proton in the chloroplast. HCO3 dehydratase (EC 4.2.1.1), encoded by (ACA4 [AT4G20990] or ACA7 [AT1G08080] or ACA1 [AT3G52720]) or 8*(BCA3 [AT1G23730] or BCA4 [AT1G70410] or BCA6 [AT1G58180] or CA1 [AT3G01500] or CA2 [AT5G14740] or BCA5 [AT4G33580]).

arginine synthesis, UMP synthesis
- H2O, water + Glutamine + 2 ATP + Bicarbonate -> Glutamate + 2 ADP + Orthophosphate + 3 H+, proton + Carbamoyl phosphate in the chloroplast. CBP synthase (EC 6.3.5.5), encoded by CARA [AT3G27740] and CARB [AT1G29900].

arginine synthesis, IMP synthesis, AMP synthesis
- Malate -> H2O, water + Fumarate in the cytosol. Fum hydratase (EC 4.2.1.2), encoded by FUM2 [AT5G50950]. Closed in the default model.

asparagine synthesis, lysine synthesis, methionine synthesis
- H2O, water + ATP + Glutamine + Aspartate -> Glutamate + H+, proton + Diphosphate, Pyrophosphate + Adenosine 5-phosphate + Asparagine in the cytosol. Asn synthase (EC 6.3.5.4), encoded by ASN2 [AT5G65010] or ASN3 [AT5G10240] or ASN1 [AT3G47340].

isoleucine synthesis, leucine synthesis, valine synthesis
- H+, proton + Pyruvate + ThPP, Thiamine pyrophosphate -> CO2, carbon dioxide + 2-(alpha-Hydroxyethyl)thiamine diphosphate in the chloroplast. AL synthase (EC 2.2.1.6, 1.2.4.1), encoded by 2*(CSR1 [AT3G48560]).

lysine synthesis, methionine synthesis, threonine synthesis
- Aspartate + ATP -> ADP + Aspartyl-4-phosphate in the chloroplast. Asp kinase (EC 2.7.2.4), encoded by 4*(AK-HSDH II [AT4G19710] or AK-HSDH I [AT1G31230] or AK-LYS1 [AT5G13280] or AK3 [AT3G02020] or CARAB-AK-LYS [AT5G14060]).

methionine synthesis, THF recycling
- 5,10-Methylenetetrahydrofolate + NADH -> 5-Methyltetrahydrofolate + NAD+ in the cytosol. 5M-THF oxidoreductase (EC 1.5.1.20), encoded by 2*(MTHFR2 [AT2G44160] or MTHFR1 [AT3G59970]).
- 5,10-Methylenetetrahydrofolate + Glycine + H2O, water <-> 5,6,7,8-Tetrahydrofolate + Serine in the cytosol. Gly hydroxymethyltransferase (EC 2.1.2.1), encoded by 4*(SHM4 [AT4G13930] or EDA36 [AT4G13890] or SHM6 [AT1G22020] or SHM7 [AT1G36370] or SHM1 [AT4G37930] or SHM2 [AT5G26780]).

phenylalanine synthesis, tyrosine synthesis
- Chorismate -> Prephenate in the chloroplast. CHR mutase (EC 5.4.99.5), encoded by CM1 [AT3G29200] or CM2 [AT5G10870] or CM3 [AT1G69370].
- Prephenate + Glutamate <-> alpha-Ketoglutarate, 2-Oxoglutarate + Arogenate in the chloroplast. Glu:PRE aminotransferase (EC 2.6.1.79), encoded by AAT [AT2G22250].

phenylalanine synthesis
- H+, proton + Arogenate -> CO2, carbon dioxide + H2O, water + Phenylalanine in the chloroplast. AGN dehydratase (EC 4.2.1.91), encoded by ADT6 [AT1G08250] or ADT2 [AT3G07630] or ADT1 [AT1G11790] or PD1 [AT2G27820] or ADT4 [AT3G44720] or ADT5 [AT5G22630].

serine racemization
- Serine -> Ammonia + Pyruvate in the cytosol. Ser racemase (EC 4.3.1.18), encoded by SR [AT4G11640].

threonine synthesis
- H2O, water + O-Phosphohomoserine -> Orthophosphate + Threonine in the chloroplast. Threonine synthase (EC 4.2.3.1), encoded by 2*(MTO2 [AT4G29840] or AT1G72810).

tyrosine synthesis
- NADP+ + Arogenate -> NADPH + Tyrosine + CO2, carbon dioxide in the chloroplast. AGN dehydrogenase (EC 1.3.1.78), encoded by AT1G15710.

valine synthesis
- Glutamate + 3-Methyl-2-oxobutanoate <-> alpha-Ketoglutarate, 2-Oxoglutarate + Valine in the chloroplast. B.-chain-aa transaminase (EC 2.6.1.42), encoded by BCAT3 [AT3G49680] or BCAT-2 [AT1G10070] or ATBCAT-5 [AT5G65780].

AMP synthesis
- Guanosine triphosphate + Aspartate + Inosine 5-phosphate -> N6-(1,2-Dicarboxyethyl)-AMP + Guanosine diphosphate + Orthophosphate + H+, proton in the chloroplast. Adenylo-SCA synthase (EC 6.3.4.4), encoded by 2*(ADSS [AT3G57610]).
- N6-(1,2-Dicarboxyethyl)-AMP -> Adenosine 5-phosphate + Fumarate in the chloroplast. Adenylo-SCA lyase (EC 4.3.2.2), encoded by AT4G18440 or AT1G36280.

CTP synthesis
- Uridine triphosphate + H2O, water + ATP + Glutamine -> 2 H+, proton + Glutamate + Orthophosphate + Cytidine triphosphate + ADP in the cytosol. CTP synthase (EC 6.3.4.2), encoded by emb2742 [AT3G12670] or AT4G02120 or AT4G20320 or AT2G34890 or AT1G30820.